1014.5 (emmamglass/ProbioticsAndWomensHealth): Limonene and pinene degradation
Organism: Weeksella virosa
7 reactions and 4 genes.
The model file names no subsystems; reactions are grouped by the subsystem or pathway that their identifiers have in BiGG, VMH, KEGG or MetaCyc, so a group may be only a fragment of its pathway.
Gene identifiers with a prefix, such as wvi:Weevi_0196, appear to be sequence matches in KEGG and can belong to other species.

1. Perillyl-alcohol:NAD+ oxidoreductase, EC 1.1.1.144
   Perillyl alcohol + NAD <=> Perillaldehyde + NADH + H+  (cytosol)
   Genes: ag:AAC25032

2. Aldehyde:NAD+ oxidoreductase, EC 1.2.1.3
   H2O + NAD + Perillaldehyde <=> Perillic acid + NADH + 2 H+  (cytosol)
   Genes: wvi:Weevi_0196

3. limonene,NADPH:oxygen oxidoreductase, EC 1.14.13.107
   (+)-Limonene + NADPH + O2 + H+ => Limonene oxide + H2O + NADP  (cytosol)
   Genes: mmal:CKJ54_11695

4. (S)-limonene,NADH:oxygen oxidoreductase, EC 1.14.13.107
   NADH + O2 + H+ + Limonene => (4S)-Limonene-1,2-epoxide + H2O + NAD  (cytosol)
   Genes: mmal:CKJ54_11695

5. Limonene 1,2-Monooxygenase, EC 1.14.13.107
   NADH + O2 + H+ + (+)-Limonene => H2O + NAD + Limonene oxide  (cytosol)
   Genes: mmal:CKJ54_11695

6. (S)-limonene,NADPH:oxygen oxidoreductase, EC 1.14.13.107
   NADPH + O2 + H+ + Limonene => H2O + NADP + (4S)-Limonene-1,2-epoxide  (cytosol)
   Genes: mmal:CKJ54_11695

7. 4-isopropenyl-7-methyloxepan-2-one lactonohydrolase, EC 3.1.1.83
   (4S,7R)-4-Isopropenyl-7-methyl-2-oxo-oxepanone + H2O => (3S)-6-Hydroxy-3-isopropenyl-heptanoate + H+  (cytosol)
   Genes: lmoi:VV02_16325